Lactobacillus kunkeei strain LAfl (Tjmoutinho/Lactobacillus): Thiamine metabolism
Organism: Apilactobacillus kunkeei
6 reactions and 6 genes.
The model file names no subsystems; reactions are grouped by the subsystem or pathway that their identifiers have in BiGG, VMH, KEGG or MetaCyc, so a group may be only a fragment of its pathway.

reaction | equation | compartment | EC | gene rule | PMID
ATP:thiamine diphosphotransferase | ATP + Thiamin ⇌ AMP + TPP + H+ | cytosol | 2.7.6.2 | 148814_._19_._peg_._676 | -
ATP:thiamin-phosphate phosphotransferase | ATP + H+ + Thiamine phosphate ⇌ ADP + TPP | cytosol | 2.7.4.16 | 148814_._19_._peg_._648 | -
Thiamin hydrolase | H2O + Thiamin → H+ + Toxopyrimidine + 4-Methyl-5--2-hydroxyethyl-thiazole | cytosol | 3.5.99.2 | 148814_._19_._peg_._75 | -
ATP:4-amino-5-hydroxymethyl-2-methylpyrimidine 5-phosphotransferase | ATP + Toxopyrimidine ⇌ ADP + H+ + 4-Amino-5-phosphomethyl-2-methylpyrimidine | cytosol | 2.7.1.49 | 148814_._19_._peg_._1183 or 148814_._19_._peg_._74 | -
ATP:4-amino-2-methyl-5-phosphomethylpyrimidine phosphotransferase | ATP + H+ + 4-Amino-5-phosphomethyl-2-methylpyrimidine ⇌ ADP + 4-Amino-2-methyl-5-diphosphomethylpyrimidine | cytosol | 2.7.4.7 | 148814_._19_._peg_._1183 or 148814_._19_._peg_._74 | -
2-methyl-4-amino-5-hydroxymethylpyrimidine-diphosphate:4-methyl-5-(2-phosphoethyl)-thiazole 2-methyl-4-aminopyridine-5-methenyltransferase | 4-Methyl-5--2-phosphoethyl-thiazole + 4-Amino-2-methyl-5-diphosphomethylpyrimidine ⇌ PPi + Thiamine phosphate | cytosol | 2.5.1.3 | 148814_._19_._peg_._73 | -

Genes: 148814_._19_._peg_._73, 148814_._19_._peg_._1183, 148814_._19_._peg_._74, 148814_._19_._peg_._676, 148814_._19_._peg_._75, 148814_._19_._peg_._648